Purine synthesis in Salmonella enterica subsp enterica serovar Typhimurium str STm8
Subsystem of AGORA2 Salmonella enterica subsp enterica serovar Typhimurium str STm8, a genome-scale metabolic model of Salmonella enterica subsp enterica serovar Typhimurium str STm8, version 2.01. It holds 13 reactions and 13 genes.

- N6-(1,2-Dicarboxyethyl)-AMP <=> AMP + Fumarate in the cytosol. adenylsuccinate lyase (EC 4.3.2.2), encoded by (WP_000423763.1 or B576_RS49770) or (B576_RS49770 or WP_000423763.1).
- (S)-2-[5-Amino-1-(5-phospho-D-ribosyl)imidazole-4-carboxamido]succinate <=> 5-Amino-1-(5-Phospho-D-ribosyl)imidazole-4-carboxamide + Fumarate in the cytosol. adenylosuccinate lyase (EC 4.3.2.2), encoded by (B576_RS49770 or WP_000423763.1) or (B576_RS49770 or WP_000423763.1).
- 10-Formyltetrahydrofolate + 5-Amino-1-(5-Phospho-D-ribosyl)imidazole-4-carboxamide <=> 5-Formamido-1-(5-phospho-D-ribosyl)imidazole-4-carboxamide + 5,6,7,8-Tetrahydrofolate in the cytosol. Phosphoribosylaminoimidazolecarboxamide Formyltransferase (EC 2.1.2.3), encoded by 1218148.3.4290_12.peg.
- H2O + IMP <=> 5-Formamido-1-(5-phospho-D-ribosyl)imidazole-4-carboxamide in the cytosol. IMP Cyclohydrolase (EC 2.1.2.3, 3.5.4.10), encoded by 1218148.3.4290_12.peg.
- L-glutamine + H2O + 5-Phospho-alpha-D-ribose 1-diphosphate => L-glutamate + Diphosphate + 5-Phospho-beta-D-ribosylamine in the cytosol. Glutamine Phosphoribosyldiphosphate Amidotransferase (EC 2.4.2.14), encoded by 1218148.3.2510.peg.
- ATP + Glycine + 5-Phospho-beta-D-ribosylamine => ADP + N1-(5-Phospho-D-ribosyl)glycinamide + H+ + phosphate in the cytosol. phosphoribosylglycinamide synthetase (EC 6.3.4.13), encoded by 1218148.3.4289.peg.
- 10-Formyltetrahydrofolate + N1-(5-Phospho-D-ribosyl)glycinamide => N2-Formyl-N1-(5-phospho-D-ribosyl)glycinamide + H+ + 5,6,7,8-Tetrahydrofolate in the cytosol. phosphoribosylglycinamide formyltransferase, irreversible (EC 2.1.2.2), encoded by 1218148.3.2650_3.peg.
- ATP + N2-Formyl-N1-(5-phospho-D-ribosyl)glycinamide + L-glutamine + H2O => ADP + 2-(Formamido)-N1-(5-phospho-D-ribosyl)acetamidine + L-glutamate + H+ + phosphate in the cytosol. Phosphoribosylformylglycinamidine Synthase (EC 6.3.5.3), encoded by 1218148.3.2722_5_6.peg or 1218148.3.2722_5_6.peg.
- ATP + 2-(Formamido)-N1-(5-phospho-D-ribosyl)acetamidine => ADP + 5-amino-1-(5-phospho-D-ribosyl)imidazole + 2 H+ + phosphate in the cytosol. phosphoribosylaminoimidazole synthase (EC 6.3.3.1), encoded by 1218148.3.2649_8.peg.
- 5-amino-1-(5-phospho-D-ribosyl)imidazole + ATP + Bicarbonate => 5-amino-1-(5-phospho-D-ribosyl)imidazole-4-carboxylate + ADP + H+ + phosphate in the cytosol. Phosphoribosylaminoimidazole carboxylase (EC 4.1.1.21), encoded by 1218148.3.590_15.peg.
- 5-amino-1-(5-phospho-D-ribosyl)imidazole-4-carboxylate + L-aspartate + ATP => (S)-2-[5-Amino-1-(5-phospho-D-ribosyl)imidazole-4-carboxamido]succinate + ADP + H+ + phosphate in the cytosol. phosphoribosylaminoimidazolesuccinocarboxamide synthase (EC 6.3.2.6), encoded by 1218148.3.2636_10.peg.
- ATP + Formate + N1-(5-Phospho-D-ribosyl)glycinamide => ADP + N2-Formyl-N1-(5-phospho-D-ribosyl)glycinamide + H+ + phosphate in the cytosol. GAR transformylase-T (EC 2.1.2.-), encoded by B576_RS34085 or WP_000173431.1.
- ATP + Inosine => ADP + H+ + IMP in the cytosol. Insosine Kinase (EC 2.7.1.73), encoded by B576_RS47565.

Genes: WP_000423763.1, B576_RS49770, 1218148.3.4290_12.peg, 1218148.3.590_15.peg, 1218148.3.2650_3.peg, B576_RS34085, WP_000173431.1, 1218148.3.2510.peg, B576_RS47565, 1218148.3.4289.peg, 1218148.3.2649_8.peg, 1218148.3.2636_10.peg, 1218148.3.2722_5_6.peg